BV (cumbof/muODE): heparan sulfate degradation
Organism: an organism or community that the file does not name
4 reactions and 7 genes.

reaction | equation | compartment | EC | gene rule | PMID
N-Sulfo-D-glucosamine sulfohydrolase | H2O + N-Sulfo-D-glucosamine -> Sulfate + GLUM | cytosol | 3.10.1.1 | CP000139_1_1179 or CP000139_1_1287 or CP000139_1_170 or CP000139_1_552 | -
3-D-Glucuronosyl-N2,6-disulfo-beta-D-glucosamine glucuronohydrolase | H2O + 3-D-Glucuronosyl-N2,6-disulfo-beta-D-glucosamine -> Glucuronate + N2,6-Disulfo-D-glucosamine | cytosol | 3.2.1.56 | CP000139_1_121 or CP000139_1_144 or CP000139_1_1780 | -
N-Sulfo-D-glucosamine sulfohydrolase | H2O + N-Sulfo-D-glucosamine -> Sulfate + beta-D-Glucosamine | cytosol | 3.10.1.1 | CP000139_1_1179 or CP000139_1_1287 or CP000139_1_170 or CP000139_1_552 | -
3-D-Glucuronosyl-N2,6-disulfo-beta-D-glucosamine glucuronohydrolase | H2O + 3-D-Glucuronosyl-N2,6-disulfo-beta-D-glucosamine -> N2,6-Disulfo-D-glucosamine + beta-D-Glucuronic acid | cytosol | 3.2.1.56 | CP000139_1_121 or CP000139_1_144 or CP000139_1_1780 | -